AGORA2 Cutibacterium acnes HL001PA1: Others
Organism: Cutibacterium acnes HL001PA1
3 reactions and 13 genes.

1. NADPH protein-disulfide oxidoreductase
   Nicotinamide adenine dinucleotide phosphate + Protein dithiol <=> proton + Nicotinamide adenine dinucleotide phosphate - reduced + Protein disulfide  (cytosol)
   Genes: HMPREF9603_RS00025 or HMPREF9603_RS08875 or HMPREF9603_RS09270 or HMPREF9603_RS04455 or HMPREF9603_RS00920 or HMPREF9603_RS07880 or HMPREF9603_RS10295 or HMPREF9603_RS10250 or HMPREF9603_RS07360

2. triphosphoribosyl-dephospho-CoA synthase
   ATP + Dephospho-CoA + proton <=> Adenine + 2-(5-triphosphoribosyl)-3-dephospho-CoA  (cytosol)
   Genes: HMPREF9603_RS05280 or HMPREF9603_RS00380 or WP_002514629.1

3. Peptide-methionine thioredoxin-disulfide S-oxidoreductase
   Water + Peptide-L-methionine + Oxidized thioredoxin <=> Peptide-L-methionine (R)-S-oxide + Reduced thioredoxin  (cytosol)
   Genes: HMPREF9603_RS05615

Genes: HMPREF9603_RS00025, HMPREF9603_RS08875, HMPREF9603_RS09270, HMPREF9603_RS04455, HMPREF9603_RS00920, HMPREF9603_RS07880, HMPREF9603_RS10295, HMPREF9603_RS10250, HMPREF9603_RS07360, HMPREF9603_RS05280, HMPREF9603_RS00380, WP_002514629.1, HMPREF9603_RS05615